SRR9274662.asm1 (Gibbons-Lab/2021_microbiome_course_data): Lipids
Organism: an organism or community that the file does not name
4 reactions and 6 genes.
The model file names no subsystems; reactions are grouped by the subsystem or pathway that their identifiers have in BiGG, VMH, KEGG or MetaCyc, so a group may be only a fragment of its pathway.

- Decanoyl CoA + NAD+ ⇌ Trans-Dec-2-enoyl-CoA + H+ + NADH in the cytosol. Acyl CoA dehydrogenase  decanoyl CoA (EC 1.3.99.3), encoded by k141_23_174.
- Dodecanoyl CoA n C120CoA + NAD+ ⇌ H+ + NADH + Trans Dodec 2 enoyl CoA in the cytosol. Acyl CoA dehydrogenase  dodecanoyl CoA, encoded by k141_23_174.
- NAD+ + Palmitoyl-CoA (n-C16:0CoA) ⇌ H+ + Trans-Hexadec-2-enoyl-CoA + NADH in the cytosol. Acyl-CoA dehydrogenase (hexadecanoyl-CoA), encoded by k141_23_174.
- Acetyl-CoA + 17 H+ + 6 Malonyl CoA + 12 NADPH → 6 CO2 + 7 CoA + 5 H2O + 12 NADP+ + Tetradecanoate (n-C14:0) in the cytosol. B-ketoacyl synthetase (n-C14:0) (EC 2.3.1.41), encoded by (k141_12_56 and k141_15_37 and k141_52_27 and k141_84_43) or (k141_12_56 and k141_15_37 and k141_52_27 and k141_84_43 and k141_9_23).

Genes: k141_23_174, k141_12_56, k141_15_37, k141_52_27, k141_84_43, k141_9_23